SRR9220386.asm1 (Gibbons-Lab/2021_microbiome_course_data): Redox Metabolism
Organism: an organism or community that the file does not name
4 reactions and 5 genes.
The model file names no subsystems; reactions are grouped by the subsystem or pathway that their identifiers have in BiGG, VMH, KEGG or MetaCyc, so a group may be only a fragment of its pathway.

- Formaldehyde + H2O + NAD+ -> Formate + 2 H+ + NADH in the cytosol. Aldehyde dehydrogenase  formaldehyde  NAD (EC 1.2.1.46), encoded by k141_33_45 or k141_60_4 or k141_9_12. Rhea 16425, 16426; KEGG R00604; MetaNetX MNXR95732.
- Ethanolamine + Reduced FMN + O2 -> Acetaldehyde + FMN C17H19N4O9P + Nitrite + 6 H+ in the cytosol. Nitronate Monooxygenase, no gene assigned.
- Carboxymycobactin T (R=8 carbon, final carbon is carboxyl group) [cytosol] + Iron (Fe3+) [extracellular space] -> Iron(III) chelated carboxymycobactin T (R=8 carbon, final carbon is carboxyl group) [cytosol]. CMCBTFL, encoded by k141_16_157 and k141_54_6. MetaNetX MNXR96798.
- Iron(III) chelated carboxymycobactin T (R=8 carbon, final carbon is carboxyl group) -> Carboxymycobactin T (R=8 carbon, final carbon is carboxyl group) + Iron (Fe3+) + H+ in the cytosol. CMCBTFU, encoded by k141_16_157 and k141_54_6. MetaNetX MNXR96799.

Genes: k141_33_45, k141_60_4, k141_9_12, k141_16_157, k141_54_6